One subsystem of BiGGr 562_50637, a genome-scale metabolic model of Escherichia coli (genome 562.50637): 39 reactions and 44 genes.
The model file names no subsystems; reactions are grouped by the subsystem or pathway that their identifiers have in BiGG, VMH, KEGG or MetaCyc, so a group may be only a fragment of its pathway.

reaction | equation | compartment | EC | gene rule | PMID
acetylornithine deacetylase | N(2)-acetyl-L-ornithine + H2O -> acetate + L-ornithinium(1+) | cytosol | 3.5.1.14, 3.5.1.16 | BPFPEAIK_01226 | -
ornithine carbamoyltransferase | carbamoyl phosphate(2-) + L-ornithinium(1+) <-> L-citrulline + hydron + phosphate | cytosol | - | BPFPEAIK_01687 or BPFPEAIK_01687 | -
argininosuccinate synthase | L-aspartate(1-) + ATP(4-) + L-citrulline -> adenosine 5'-monophosphate(2-) + (N(omega)-L-arginino)succinate(1-) + hydron + diphosphate(3-) | cytosol | 6.3.4.5 | BPFPEAIK_00032 | -
argininosuccinate lyase | (N(omega)-L-arginino)succinate(1-) <-> L-argininium(1+) + fumarate(2-) | cytosol | 4.3.2.1 | BPFPEAIK_01232 | -
arginine decarboxylase | L-argininium(1+) + hydron -> agmatinium(2+) + CO2 | cytosol | 4.1.1.19 | BPFPEAIK_01476 | -
agmatinase | agmatinium(2+) + H2O -> 1,4-butanediammonium + carbamimidic acid | cytosol | 3.5.3.11 | BPFPEAIK_06270 | -
Putrescine Transaminase | 2-oxoglutarate(2-) + 1,4-butanediammonium -> 4-ammoniobutanal + L-glutamate(1-) | cytosol | 2.6.1.29, 2.6.1.82 | BPFPEAIK_06469 | -
Aminobutyraldehyde dehydrogenase | 4-ammoniobutanal + H2O + NAD(1-) -> gamma-aminobutyric acid + 2 hydron + NADH(2-) | cytosol | 1.2.1.-, 1.2.1.19, 1.2.1.3 | BPFPEAIK_04046 | -
4-aminobutyrate transaminase | gamma-aminobutyric acid + 2-oxoglutarate(2-) -> L-glutamate(1-) + 4-oxobutanoate | cytosol | 2.6.1.19 | BPFPEAIK_05857 or BPFPEAIK_03857 | -
acetylornithine transaminase | N(2)-acetyl-L-ornithine + 2-oxoglutarate(2-) <-> 2-acetamido-5-oxopentanoate + L-glutamate(1-) | cytosol | 2.6.1.11 | BPFPEAIK_04461 or BPFPEAIK_00257 or BPFPEAIK_05857 or BPFPEAIK_03857 | -
N-acetyl-g-glutamyl-phosphate reductase | 2-acetamido-5-oxopentanoate + NADP(3-) + phosphate <-> N-acetyl-L-gamma-glutamyl phosphate(3-) + hydron + NADPH(4-) | cytosol | 1.2.1.38 | BPFPEAIK_01227 and BPFPEAIK_01229 | -
glutamate-5-semialdehyde dehydrogenase | L-gamma-glutamyl phosphate(2-) + hydron + NADPH(4-) -> L-glutamic 5-semialdehyde zwitterion + NADP(3-) + phosphate | cytosol | 1.2.1.41 | BPFPEAIK_02233 | -
L-glutamate 5-semialdehyde dehydratase (spontaneous) | L-glutamic 5-semialdehyde zwitterion -> H2O + hydron + (S)-1-pyrroline-5-carboxylate | cytosol | - | none (spontaneous) | -
adenosylmethionine decarboxylase | (S)-S-adenosyl-L-methionine + hydron -> S-adenosylmethioninaminium + CO2 | cytosol | 4.1.1.50 | BPFPEAIK_02045 | -
spermidine synthase | S-adenosylmethioninaminium + 1,4-butanediammonium -> 5'-S-methyl-5'-thioadenosine + hydron + spermidine(3+) | cytosol | 2.5.1.16 | BPFPEAIK_02046 | -
methylthioadenosine nucleosidase | 5'-S-methyl-5'-thioadenosine + H2O -> S-methyl-5-thio-D-ribofuranose + adenine | cytosol | 3.2.2.16, 3.2.2.9 | BPFPEAIK_02096 | -
pyrroline-5-carboxylate reductase | 2 hydron + NADPH(4-) + (S)-1-pyrroline-5-carboxylate -> NADP(3-) + L-proline | cytosol | 1.5.1.2 | BPFPEAIK_02392 | -
succinate-semialdehyde dehydrogenase (NADP) | H2O + NADP(3-) + 4-oxobutanoate -> 2 hydron + NADPH(4-) + succinate(2-) | cytosol | 1.2.1.16, 1.2.1.79 | BPFPEAIK_04179 or BPFPEAIK_05854 | -
Succinylarginine dihydrolase | 2 H2O + 2 hydron + N(2)-(3-carboxylatopropionyl)-L-arginine(1-) -> CO2 + 2 ammonium + N(2)-succinyl-L-ornithinate(1-) | cytosol | 3.5.3.23 | BPFPEAIK_04456 and BPFPEAIK_04457 | -
Succinylornithine transaminase | 2-oxoglutarate(2-) + N(2)-succinyl-L-ornithinate(1-) -> L-glutamate(1-) + N-succinyl-L-glutamic 5-semialdehyde(2-) | cytosol | 2.6.1.81 | BPFPEAIK_04461 | -
glutamate 5-kinase | ATP(4-) + L-glutamate(1-) -> ADP(3-) + L-gamma-glutamyl phosphate(2-) | cytosol | 2.7.2.11 | BPFPEAIK_02232 | -
N-acetylglutamate synthase | acetyl-CoA(4-) + L-glutamate(1-) -> N-acetyl-L-glutamate(2-) + coenzyme A(4-) + hydron | cytosol | 2.3.1.1 | BPFPEAIK_06070 and BPFPEAIK_06071 | -
acetylglutamate kinase | N-acetyl-L-glutamate(2-) + ATP(4-) -> N-acetyl-L-gamma-glutamyl phosphate(3-) + ADP(3-) | cytosol | 2.7.2.8 | BPFPEAIK_01231 | -
Ornithine Decarboxylase | hydron + L-ornithinium(1+) -> CO2 + 1,4-butanediammonium | cytosol | 4.1.1.17 | BPFPEAIK_06305 or BPFPEAIK_02820 or BPFPEAIK_02819 | -
Gamma-hydroxybutyrate dehydrogenase (NADH) | hydron + NADH(2-) + 4-oxobutanoate <-> Gamma-hydroxybutyrate + NAD(1-) | cytosol | - | BPFPEAIK_01077 | -
succinate-semialdehyde dehydrogenase (NAD) | H2O + NAD(1-) + 4-oxobutanoate -> 2 hydron + NADH(2-) + succinate(2-) | cytosol | 1.2.1.16, 1.2.1.24 | BPFPEAIK_04179 | -
1-pyrroline-5-carboxylate dehydrogenase | 2 H2O + NAD(1-) + (S)-1-pyrroline-5-carboxylate -> L-glutamate(1-) + hydron + NADH(2-) | cytosol | 1.2.1.88, 1.5.1.12 | BPFPEAIK_03318 | -
Succinylglutamic semialdehyde dehydrogenase | H2O + NAD(1-) + N-succinyl-L-glutamic 5-semialdehyde(2-) -> 2 hydron + NADH(2-) + N-(3-carboxylatopropanoyl)-L-glutamate(3-) | cytosol | 1.2.1.71 | BPFPEAIK_04458 | -
Succinylglutamate desuccinylase | H2O + N-(3-carboxylatopropanoyl)-L-glutamate(3-) -> L-glutamate(1-) + succinate(2-) | cytosol | 3.5.1.96 | BPFPEAIK_04454 | -
Proline dehydrogenase (q8) | L-proline + ubiquinone-8 -> hydron + (S)-1-pyrroline-5-carboxylate + ubiquinol-8 | cytosol | - | BPFPEAIK_03318 | -
Glutathionylspermidine synthetase | ATP(4-) + glutathionate(1-) + spermidine(3+) -> ADP(3-) + glutathionylspermidinium(2+) + hydron + phosphate | cytosol | 6.3.1.8, 6.3.1.9 | BPFPEAIK_06343 | -
Glutathionylspermidine amidase | glutathionylspermidinium(2+) + H2O -> glutathionate(1-) + spermidine(3+) | cytosol | 3.5.1.-, 3.5.1.78 | BPFPEAIK_06343 | -
Spermidine acetyltransferase | acetyl-CoA(4-) + spermidine(3+) -> N(1)-acetylspermidinium(2+) + coenzyme A(4-) + hydron | cytosol | 2.3.1.57 | BPFPEAIK_04215 | -
Spermidine acetyltransferase (N8) | acetyl-CoA(4-) + spermidine(3+) -> coenzyme A(4-) + hydron + N(8)-acetylspermidinium(2+) | cytosol | 2.3.1.57, 2.6.1.29 | BPFPEAIK_04215 | -
aminopropylcadaverine synthase | cadaverine(2+) + S-adenosylmethioninaminium -> 5'-S-methyl-5'-thioadenosine + hydron + aminopropylcadaverine(3+) | cytosol | 2.5.1, 2.5.1.16 | BPFPEAIK_02046 | -
Arginine succinyltransferase | L-argininium(1+) + succinyl-CoA(5-) -> coenzyme A(4-) + hydron + N(2)-(3-carboxylatopropionyl)-L-arginine(1-) | cytosol | 2.3.1.109 | BPFPEAIK_04460 | -
carbamoyl-phosphate synthase (glutamine-hydrolysing) | 2 ATP(4-) + L-glutamine + hydrogencarbonate + H2O -> 2 ADP(3-) + carbamoyl phosphate(2-) + L-glutamate(1-) + 2 hydron + phosphate | cytosol | 6.3.5.5 | BPFPEAIK_01911 and BPFPEAIK_01913 | -
arginine decarboxylase | L-argininium(1+) + hydron -> agmatinium(2+) + CO2 | periplasm | 4.1.1.19 | BPFPEAIK_06272 | -
aminopeptidase (pro-gly) | H2O + L-prolinylglycine zwitterion -> glycine + L-proline | cytosol | - | BPFPEAIK_05560 or BPFPEAIK_03192 or BPFPEAIK_01699 or BPFPEAIK_02226 | -

Subsystem: Arginine and Proline Metabolism